29380.14 (emmamglass/ProbioticsAndWomensHealth): Phenylalanine, tyrosine and tryptophan biosynthesis
Organism: Staphylococcus caprae
19 reactions and 24 genes.
The model file names no subsystems; reactions are grouped by the subsystem or pathway that their identifiers have in BiGG, VMH, KEGG or MetaCyc, so a group may be only a fragment of its pathway.
Gene identifiers with a prefix, such as scar:DWB96_06625, appear to be sequence matches in KEGG and can belong to other species.

- Shikimate + ATP ⇌ 3-phosphoshikimate + ADP + H+ in the cytosol. ATP:shikimate 3-phosphotransferase (EC 2.7.1.71), encoded by scar:DWB96_06625.
- Phosphoenolpyruvate + 3-phosphoshikimate → Phosphate + 5-O--1-Carboxyvinyl-3-phosphoshikimate in the cytosol. 3-Phosphoshikimate 1-Carboxyvinyltransferase (EC 2.5.1.19), encoded by rar:RIA_1481 or scar:DWB96_06955 or emg:BBD33_02220.
- 5-O--1-Carboxyvinyl-3-phosphoshikimate → Phosphate + Chorismate in the cytosol. Chorismate Synthase (EC 4.2.3.5), encoded by scar:DWB96_06945.
- Chorismate + L-Glutamine → Pyruvate + L-Glutamate + H+ + Anthranilate in the cytosol. ANS (EC 4.1.3.27), encoded by scar:DWB96_07545 or scar:DWB96_07540.
- Anthranilate + PRPP → N-5-phosphoribosyl-anthranilate + PPi + H+ in the cytosol. ANPRT (EC 2.4.2.18), encoded by daa:AKL17_1428 or scar:DWB96_07535.
- N-5-phosphoribosyl-anthranilate ⇌ 1-(2-carboxyphenylamino)-1-deoxyribulose 5-phosphate in the cytosol. Pra Isomerase (EC 5.3.1.24), encoded by scar:DWB96_07525.
- 1-(2-carboxyphenylamino)-1-deoxyribulose 5-phosphate + H+ → H2O + CO2 + Indoleglycerol phosphate in the cytosol. 1-(2-Carboxyphenylamino)-1-deoxy-D-ribulose-5-phosphate (EC 4.1.1.48), encoded by scar:DWB96_07530.
- Indoleglycerol phosphate ⇌ indol + Glyceraldehyde3-phosphate in the cytosol. (1S,2R)-1-C-(Indol-3-Yl)Glycerol 3-Phosphate D-Glyceraldehyde-3-Phosphate-Lyase (EC 4.1.2.8, 4.2.1.20), encoded by scar:DWB96_07515 or scar:DWB96_07520.
- L-Serine + indol → L-Tryptophan + H2O in the cytosol. L-Serine hydro-lyase (adding indoleglycerol-phosphate) (EC 4.2.1.122, 4.2.1.20), encoded by scar:DWB96_07515 or scar:DWB96_07520.
- NH3 + Chorismate → H2O + Pyruvate + H+ + Anthranilate in the cytosol. Chorismate Pyruvate-Lyase (Amino-Accepting; Anthranilate-Forming) (EC 4.1.3.27), encoded by scar:DWB96_07545 or scar:DWB96_07540.
- Chorismate → Prephenate in the cytosol. Chorismate Mutase (EC 5.4.99.5), encoded by scar:DWB96_06120 or scar:DWB96_05705.
- H+ + Prephenate → H2O + CO2 + Phenylpyruvate in the cytosol. Prephenate Dehydratase (EC 4.2.1.51, 4.2.1.91), encoded by scar:DWB96_04735 or ipo:Ilyop_1568 or sbz:A464_2147.
- Oxaloacetate + Pretyrosine ⇌ L-Aspartate + Prephenate in the cytosol. L-arogenate:2-oxoglutarate aminotransferase (EC 2.6.1.57, 2.6.1.78), encoded by mdv:C5Q96_00430.
- NAD + Prephenate → NADH + CO2 + p-hydroxyphenylpyruvate in the cytosol. Prephenate Dehydrogenase (EC 1.3.1.12), encoded by scar:DWB96_07555.
- NADP + Shikimate ⇌ 3-Dehydroshikimate + NADPH + H+ in the cytosol. Shikimate 5-Dehydrogenase (EC 1.1.1.25, 1.1.1.282), encoded by scar:DWB96_06335 or puv:PUV_21100.
- 5-Dehydroquinate ⇌ H2O + 3-Dehydroshikimate in the cytosol. 3-DEHYDROQUINATE-DEHYDRATASE-RXN (EC 4.2.1.10), encoded by puv:PUV_21100 or scar:DWB96_10165.
- Pretyrosine + H+ → H2O + CO2 + L-Phenylalanine in the cytosol. L-Arogenate hydro-lyase (decarboxylating) (EC 4.2.1.51, 4.2.1.91), encoded by scar:DWB96_04735 or ipo:Ilyop_1568 or sbz:A464_2147.
- H2O + Phosphoenolpyruvate + D-Erythrose4-phosphate → DAHP + Phosphate in the cytosol. Dahpsyn-Rxn.N (EC 2.5.1.54, 4.1.2.15), encoded by scar:DWB96_05705.
- DAHP → Phosphate + 5-Dehydroquinate in the cytosol. 3-Dehydroquinate-Synthase-Rxn.D (EC 4.2.3.4), encoded by scar:DWB96_06950.

Genes: scar:DWB96_06625, daa:AKL17_1428, scar:DWB96_07535, scar:DWB96_06335, puv:PUV_21100, scar:DWB96_07515, scar:DWB96_07520, scar:DWB96_07545, scar:DWB96_07540, scar:DWB96_10165, scar:DWB96_06120, scar:DWB96_05705, scar:DWB96_04735, ipo:Ilyop_1568, sbz:A464_2147, scar:DWB96_06945, scar:DWB96_07530, mdv:C5Q96_00430, scar:DWB96_06950, rar:RIA_1481, scar:DWB96_06955, emg:BBD33_02220, scar:DWB96_07525, scar:DWB96_07555